Valine, leucine, and isoleucine metabolism in Escherichia coli str. K-12 substr. MG1655
Subsystem of m9-EX_fru_e:10.0-deletion_crpContext_Model (extrevaro/e-merlin), a genome-scale metabolic model of Escherichia coli str. K-12 substr. MG1655. It holds 15 reactions and 15 genes.
The model file names no subsystems; reactions are grouped by the subsystem or pathway that their identifiers have in BiGG, VMH, KEGG or MetaCyc, so a group may be only a fragment of its pathway.

reaction | equation | compartment | EC | gene rule | PMID
Dihydroxy-acid dehydratase (2,3-dihydroxy-3-methylbutanoate) | (R)-2,3-Dihydroxy-3-methylbutanoate => 3-Methyl-2-oxobutanoate + H2O | cytosol | 4.2.1.9 | ilvD [b3771] | -
2-isopropylmalate synthase | 3-Methyl-2-oxobutanoate + Acetyl-CoA + H2O => 3-Carboxy-3-hydroxy-4-methylpentanoate + CoA + H+ | cytosol | 2.3.3.13 | leuA [b0074] | -
2-isopropylmalate hydratase | 2-Isopropylmaleate + H2O <=> 3-Carboxy-3-hydroxy-4-methylpentanoate | cytosol | 4.2.1.33 | leuD [b0071] and leuC [b0072] | -
Valine-pyruvate aminotransferase | 3-Methyl-2-oxobutanoate + L-Alanine <=> Pyruvate + L-Valine | cytosol | 2.6.1.66 | avtA [b3572] | -
2-aceto-2-hydroxybutanoate synthase | 2-Oxobutanoate + H+ + Pyruvate => (S)-2-Aceto-2-hydroxybutanoate + CO2 | cytosol | 2.2.1.6 | (ilvI [b0077] and ilvH [b0078]) or (ilvN [b3670] and ilvB [b3671]) | -
Ketol-acid reductoisomerase (2-Acetolactate) | (S)-2-Aceto-2-hydroxybutanoate + H+ + NADPH <=> (R)-2,3-Dihydroxy-3-methylpentanoate + NADP+ | cytosol | 1.1.1.86 | ilvC [b3774] | -
Dihydroxy-acid dehydratase (2,3-dihydroxy-3-methylpentanoate) | (R)-2,3-Dihydroxy-3-methylpentanoate => (S)-3-Methyl-2-oxopentanoate + H2O | cytosol | 4.2.1.9 | ilvD [b3771] | -
Isoleucine transaminase | 2-Oxoglutarate + L-Isoleucine <=> (S)-3-Methyl-2-oxopentanoate + L-Glutamate | cytosol | 2.6.1.42 | ilvE [b3770] | -
Leucine transaminase (irreversible) | 4-Methyl-2-oxopentanoate + L-Glutamate => 2-Oxoglutarate + L-Leucine | cytosol | 2.6.1.42, 2.6.1.6, 2.6.1.67 | ilvE [b3770] or tyrB [b4054] | -
Acetolactate synthase | H+ + 2 Pyruvate => (S)-2-Acetolactate + CO2 | cytosol | 2.2.1.6 | (ilvI [b0077] and ilvH [b0078]) or (ilvN [b3670] and ilvB [b3671]) | -
Ketol-acid reductoisomerase (2,3-dihydroxy-3-methylbutanoate) | (R)-2,3-Dihydroxy-3-methylbutanoate + NADP+ <=> (S)-2-Acetolactate + H+ + NADPH | cytosol | 1.1.1.383, 1.1.1.86 | ilvC [b3774] | -
3-isopropylmalate dehydrogenase | 3-Carboxy-2-hydroxy-4-methylpentanoate + NAD+ => 3-Carboxy-4-methyl-2-oxopentanoate + H+ + NADH | cytosol | 1.1.1.85 | leuB [b0073] | -
2-Oxo-4-methyl-3-carboxypentanoate decarboxylation | 3-Carboxy-4-methyl-2-oxopentanoate + H+ => 4-Methyl-2-oxopentanoate + CO2 | cytosol | 1.1.1.85 | none (spontaneous) | -
3-isopropylmalate dehydratase | 3-Carboxy-2-hydroxy-4-methylpentanoate <=> 2-Isopropylmaleate + H2O | cytosol | 4.2.1.33 | leuD [b0071] and leuC [b0072] | -
L-threonine deaminase | L-Threonine => 2-Oxobutanoate + Ammonium | cytosol | 4.3.1.19 | tdcB [b3117] or ilvA [b3772] | -

Genes: ilvI, ilvH, ilvN, ilvB, ilvD, leuB, leuD, leuC, leuA, ilvC, ilvE, tyrB, tdcB, ilvA, avtA